Dioxin degradation in Acidithiobacillus caldus (strain SM-1)
Subsystem of Path2Models BMID000000141168, a genome-scale metabolic model of Acidithiobacillus caldus (strain SM-1). It holds 1 reaction.
The model assigns no subsystems; reactions are grouped by the KEGG pathway of their KEGG reaction, so a group may be only a fragment of its pathway. Arrows are two-way because the pipeline did not curate directions.

- H(+) + NADH(2-) + acetyl-CoA(4-) ⇌ CoA + acetaldehyde + NAD(+) in the intracellular. acetaldehyde:NAD+ oxidoreductase (CoA-acetylating) (EC 1.2.1.10), no gene assigned. KEGG R00228.